Fructose and mannose metabolism in Streptococcus mutans 15JP3
Subsystem of AGORA2 Streptococcus mutans 15JP3, a genome-scale metabolic model of Streptococcus mutans 15JP3, version 2.01. It holds 14 reactions and 23 genes.

1. Fructose-2, 6-Bisphosphate 2-Phosphatase, EC 3.1.3.46
   beta-D-fructofuranose 2,6-bisphosphate(4-) + Water -> D-Fructose 6-phosphate + hydrogenphosphate  (cytosol)
   Genes: SMU20_RS00430

2. mannitol-1-phosphate 5-dehydrogenase, EC 1.1.1.17
   D-Mannitol 1-phosphate + Nicotinamide adenine dinucleotide <-> D-Fructose 6-phosphate + proton + Nicotinamide adenine dinucleotide - reduced  (cytosol)
   Genes: (WP_002271094.1 or SMU20_RS06455) or (SMU20_RS06455 or WP_002271094.1)

3. Mannose-6-Phosphate Isomerase, EC 5.3.1.8
   D-Mannose 6-phosphate <-> D-Fructose 6-phosphate  (cytosol)
   Genes: SMU20_RS08170 or WP_002271014.1

4. sorbitol-6-phosphate dehydrogenase, EC 1.1.1.140
   Nicotinamide adenine dinucleotide + D-Sorbitol 6-phosphate <-> D-Fructose 6-phosphate + proton + Nicotinamide adenine dinucleotide - reduced  (cytosol)
   Genes: (SMU20_RS01465 or WP_002271327.1) or (SMU20_RS01465 or WP_002271327.1)

5. Fucokinase, EC 2.7.1.52
   ATP + L-fucose -> ADP + L-Fucose 1-phosphate + proton  (cytosol)
   Genes: pfkB [WP_002262019.1] or SMU20_RS05310 or pfkB [WP_002263695.1] or SMU20_RS04705

6. Hexokinase (D-Mannose:ATP), EC 2.7.1.1, 2.7.1.7
   ATP + D-Mannose -> ADP + proton + D-Mannose 6-phosphate  (cytosol)

7. Alpha-galactosidase (EC 3.2.1.22)
   Water + mannotriose (beta-1,4) <-> D-Galactose + Melibiose  (cytosol)
   Genes: WP_002265092.1 or SMU20_RS02310

8. D-Sorbitol Dehydrogenase (D-Fructose Producing), EC 1.1.1.14, 1.1.1.15
   Nicotinamide adenine dinucleotide + D-glucitol -> D-Fructose + proton + Nicotinamide adenine dinucleotide - reduced  (cytosol)

9. Hexokinase (D-Fructose:ATP), EC 2.7.1.1, 2.7.1.4
   ATP + D-Fructose -> ADP + D-Fructose 6-phosphate + proton  (cytosol)
   Genes: WP_002265001.1 or SMU20_RS08175

10. Ketohexokinase, EC 2.7.1.3
   ATP + D-Fructose -> ADP + D-Fructose 1-phosphate + proton  (cytosol)
   Genes: SMU20_RS06210

11. D-Fructose 1-Phosphate D-Glyceraldehyde-3-Phosphate-Lyase, EC 4.1.2.13
   D-Fructose 1-phosphate <-> Dihydroxyacetone phosphate + D-Glyceraldehyde  (cytosol)
   Genes: SMU20_RS06970 or SMU20_RS01385

12. Triokinase, EC 2.7.1.28
   ATP + D-Glyceraldehyde -> ADP + Glyceraldehyde 3-phosphate + proton  (cytosol)
   Genes: SMU20_RS07260 or WP_002264088.1

13. xylose isomerase, EC 5.3.1.5
   D-glucose <-> D-Fructose  (cytosol)
   Genes: WP_002262911.1 or SMU20_RS01460

14. salicylaldehyde:NAD+ oxidoreductase
   Water + Nicotinamide adenine dinucleotide + Salicylaldehyde <-> 2 proton + Nicotinamide adenine dinucleotide - reduced + Salicylic acid, o-Hydroxybenzoic acid  (cytosol)
   Genes: SMU20_RS06615 or I6L88_RS04405 [WP_002263802.1]

Genes: SMU20_RS06970, SMU20_RS01385, SMU20_RS00430, pfkB, SMU20_RS05310, SMU20_RS04705, WP_002265001.1, SMU20_RS08175, SMU20_RS06210, WP_002271094.1, SMU20_RS06455, SMU20_RS08170, WP_002271014.1, WP_002265092.1, SMU20_RS02310, SMU20_RS01465, WP_002271327.1, SMU20_RS06615, I6L88_RS04405, SMU20_RS07260, WP_002264088.1, WP_002262911.1, SMU20_RS01460